One subsystem of B22L (wtscott31/megasphaera-mjr8396c-gem), a genome-scale metabolic model of an organism or community that the file does not name: 24 reactions and 6 genes.

reaction | equation | compartment | EC | gene rule | PMID
Ethanol:NAD+ oxidoreductase | NAD + Ethanol ⇌ H+ + NADH + Acetaldehyde | cytosol | 1.1.1.1 | NZ_CP007443_1_328 or NZ_CP007443_1_411 | -
Glycerol:NAD+ oxidoreductase | NAD + Glycerol ⇌ H+ + NADH + D-Glyceraldehyde | cytosol | 1.1.1.1 | NZ_CP007443_1_1222 or NZ_CP007443_1_1645 or NZ_CP007443_1_328 or NZ_CP007443_1_411 or NZ_CP007443_1_935 | -
L-Leucine:2-oxoglutarate aminotransferase | 2-Oxoglutarate + L-Leucine ⇌ L-Glutamate + 4MOP | cytosol | 2.6.1.42 | NZ_CP007443_1_797 | -
L-Valine:2-oxoglutarate aminotransferase | 2-Oxoglutarate + L-Valine ⇌ L-Glutamate + 3-Methyl-2-oxobutanoate | cytosol | 2.6.1.42 | NZ_CP007443_1_797 | -
L-Isoleucine:2-oxoglutarate aminotransferase | 2-Oxoglutarate + L-Isoleucine ⇌ L-Glutamate + 3MOP | cytosol | 2.6.1.42 | NZ_CP007443_1_797 | -
(3S)-3-Methyl-2-oxopentanoate carboxy-lyase | H+ + 3MOP → CO2 + 2-Methylbutanal | cytosol | 4.1.1.72 | - | -
Retinol:NAD+ oxidoreductase | NAD + Retinol ⇌ H+ + NADH + Retinal | cytosol | 1.1.1.1 | NZ_CP007443_1_328 or NZ_CP007443_1_411 | -
(R)-Mevalonate:NAD+ oxidoreductase | NADH + Mevaldate → NAD + Mevalonic acid | cytosol | 1.1.1.1 | NZ_CP007443_1_328 or NZ_CP007443_1_411 | -
Propane-1,3-diol:NAD+ 1-oxidoreductase | H+ + NADH + Propanal ⇌ NAD + Optal | cytosol | 1.1.1.1 | NZ_CP007443_1_328 or NZ_CP007443_1_411 | -
Phenylethylalcohol:NAD+ oxidoreductase | NAD + 2-phenylethanol ⇌ H+ + NADH + alpha-Tolualdehyde | cytosol | 1.1.1.1 | NZ_CP007443_1_328 or NZ_CP007443_1_411 | -
4-Hydroxyphenylethanol:NAD+ oxidoreductase | NAD + Tyrosol ⇌ H+ + NADH + 4-Hydroxyphenylacetaldehyde | cytosol | 1.1.1.1 | NZ_CP007443_1_328 or NZ_CP007443_1_411 | -
rxn03282 | NAD + 5beta-Cholestane-3alpha,7alpha,26-triol ⇌ H+ + NADH + 3alpha,7alpha-Dihydroxy-5beta-cholestan-26-al | cytosol | 1.1.1.1 | NZ_CP007443_1_328 or NZ_CP007443_1_411 | -
3,4-Dihydroxyphenylethyleneglycol:NAD+ oxidoreductase | NAD + 3,4-Dihydroxyphenylethyleneglycol ⇌ H+ + NADH + 3,4-Dihydroxymandelaldehyde | cytosol | 1.1.1.1 | NZ_CP007443_1_328 or NZ_CP007443_1_411 | -
3-Methylbutanol:NAD(P) oxidoreductase | NAD + Isoamyl alcohol ⇌ H+ + NADH + 3-Methylbutanal | cytosol | 1.1.1.1 | NZ_CP007443_1_328 or NZ_CP007443_1_411 | -
1-hydroxymethylnaphthalene:NAD+ oxidoreductase | NAD + 1-Naphthalenemethanol ⇌ H+ + NADH + 1-Naphthaldehyde | cytosol | 1.1.1.1 | NZ_CP007443_1_328 or NZ_CP007443_1_411 | -
(2-naphthyl)methanol:NAD+ oxidoreductase | NAD + (2-Naphthyl)methanol ⇌ H+ + NADH + 2-Naphthaldehyde | cytosol | 1.1.1.1 | NZ_CP007443_1_328 or NZ_CP007443_1_411 | -
Trichloroethanol:NAD+ oxidoreductase | H+ + NADH + Chloral hydrate → H2O + NAD + Trichloroethanol | cytosol | 1.1.1.1 | NZ_CP007443_1_328 or NZ_CP007443_1_411 | -
alcophosphamide:NAD+ oxidoreductase | H+ + NADH + Aldophosphamide ⇌ NAD + Alcophosphamide | cytosol | 1.1.1.1 | NZ_CP007443_1_328 or NZ_CP007443_1_411 | -
2-phenyl-1,3-propanediol monocarbamate:NAD+ oxidoreductase | NAD + 2-Phenyl-1,3-propanediol monocarbamate ⇌ H+ + NADH + 3-Carbamoyl-2-phenylpropionaldehyde | cytosol | 1.1.1.1 | NZ_CP007443_1_328 or NZ_CP007443_1_411 | -
4-hydroxy-5-phenyltetrahydro-1,3-oxazin-2-one:NAD+ oxidoreductase | NAD + 4-Hydroxy-5-phenyltetrahydro-1,3-oxazin-2-one ⇌ H+ + NADH + 5-Phenyl-1,3-oxazinane-2,4-dione | cytosol | 1.1.1.1 | NZ_CP007443_1_328 or NZ_CP007443_1_411 | -
3-Methyl-2-oxobutanoate decarboxylase | CO2 + 2-methylpropanal → H+ + 3-Methyl-2-oxobutanoate | cytosol | 4.1.1.72 | - | -
aldehyde dehydrogenase (isobutyl alcohol, NAD) | H+ + NADH + 2-methylpropanal → NAD + Isobutyl alcohol | cytosol | 1.1.1.1 | NZ_CP007443_1_328 or NZ_CP007443_1_411 | -
trans-3-Chloro-2-propene-1-ol:NAD+ oxidoreductase | NAD + trans-3-Chloro-2-propene-1-ol ⇌ H+ + NADH + 3-Chloroallyl aldehyde | cytosol | 1.1.1.1 | NZ_CP007443_1_328 or NZ_CP007443_1_411 | -
cis-3-Chloro-2-propene-1-ol:NAD+ oxidoreductase | NAD + cis-3-Chloro-2-propene-1-ol ⇌ H+ + NADH + cis-3-Chloroallyl aldehyde | cytosol | 1.1.1.1 | NZ_CP007443_1_328 or NZ_CP007443_1_411 | -

Genes: NZ_CP007443_1_328, NZ_CP007443_1_411, NZ_CP007443_1_1222, NZ_CP007443_1_1645, NZ_CP007443_1_935, NZ_CP007443_1_797

Subsystem: L-valine degradation II